# Cardiolipin Biosynthesis CL(i-12:0/i-12:0/i-13:0/a-15:0)[rac] (SMP0376345)

Organism: Homo sapiens
Category: Metabolite Pathway / Metabolic

## Summary
Cardiolipin (CL) is an important component of the inner mitochondrial membrane where it constitutes about 20% of the total lipid composition. It is essential for the optimal function of numerous enzymes that are involved in mitochondrial energy metabolism (Wikipedia). Cardiolipin biosynthesis occurs mainly in the mitochondria, but there also exists an alternative synthesis route for CDP-diacylglycerol that takes place in the endoplasmic reticulum. This second route may supplement this pathway. All membrane-localized enzymes are coloured dark green in the image. First, dihydroxyacetone phosphate (or glycerone phosphate) from glycolysis is used by the cytosolic enzyme glycerol-3-phosphate dehydrogenase [NAD(+)] to synthesize sn-glycerol 3-phosphate. Second, the mitochondrial outer membrane enzyme glycerol-3-phosphate acyltransferase esterifies an acyl-group to the sn-1 position of sn-glycerol 3-phosphate to form 1-acyl-sn-glycerol 3-phosphate (lysophosphatidic acid or LPA). Third, the enzyme 1-acyl-sn-glycerol-3-phosphate acyltransferase converts LPA into phosphatidic acid (PA or 1,2-diacyl-sn-glycerol 3-phosphate) by esterifying an acyl-group to the sn-2 position of the glycerol backbone. PA is then transferred to the inner mitochondrial membrane to continue cardiolipin synthesis. Fourth, magnesium-dependent phosphatidate cytidylyltransferase catalyzes the conversion of PA into CDP-diacylglycerol. Fifth, CDP-diacylglycerol--glycerol-3-phosphate 3-phosphatidyltransferase synthesizes phosphatidylglycerophosphate (PGP). Sixth, phosphatidylglycerophosphatase and protein-tyrosine phosphatase dephosphorylates PGP to form phosphatidylglycerol (PG). Last, cardiolipin synthase catalyzes the synthesis of cardiolipin by transferring a phosphatidyl group from a second CDP-diacylglycerol to PG. It requires a divalent metal cation cofactor.

## Reactions among these elements
1. Dihydroxyacetone phosphate + NADH => Glycerol 3-phosphate + NAD; catalyst: Glycerol-3-phosphate dehydrogenase [NAD(+)], cytoplasmic (GPD1)
2. Isododecanoyl-CoA + Glycerol 3-phosphate => Coenzyme A + LysoPA(i-12:0/0:0); catalyst: Glycerol-3-phosphate acyltransferase (GPAM)
3. LysoPA(i-12:0/0:0) + Isododecanoyl-CoA => PA(i-12:0/i-12:0) + Coenzyme A; catalyst: 1-Acyl-sn-glycerol-3-phosphate acyltransferase epsilon (AGPAT5)
4. Cytidine triphosphate + PA(i-12:0/i-12:0) => Pyrophosphate + CDP-DG(i-12:0/i-12:0); catalyst: Phosphatidate cytidylyltransferase 2 (CDS2)
5. CDP-DG(i-12:0/i-12:0) + Glycerol 3-phosphate => PGP(i-12:0/i-12:0) + Cytidine monophosphate; catalyst: CDP-diacylglycerol--glycerol-3-phosphate 3-phosphatidyltransferase, mitochondrial (PGS1)

## Proteins
Glycerol-3-phosphate dehydrogenase [NAD(+)], cytoplasmic (GPD1, P21695); 1-Acyl-sn-glycerol-3-phosphate acyltransferase epsilon (AGPAT5, Q9NUQ2); Phosphatidate cytidylyltransferase 2 (CDS2, O95674); CDP-diacylglycerol--glycerol-3-phosphate 3-phosphatidyltransferase, mitochondrial (PGS1, Q32NB8); Phosphatidylglycerophosphatase and protein-tyrosine phosphatase 1 (PTPMT1, Q8WUK0); Cardiolipin synthase (CRLS1, Q9UJA2); Glycerol-3-phosphate acyltransferase

## Genes in the diagram
GPAM

## Metabolites
CDP-DG(i-12:0/i-12:0); CDP-DG(i-13:0/a-15:0); Coenzyme A; Cytidine monophosphate; Cytidine triphosphate; Dihydroxyacetone phosphate; Glycerol 3-phosphate; Hydrogen Ion; Isododecanoyl-CoA; LysoPA(i-12:0/0:0); NAD; NADH; PA(i-12:0/i-12:0); PG(16:0/16:0); PGP(i-12:0/i-12:0); Phosphate; Pyrophosphate; Water

## References
PMID 16678169, PMID 21173190, PMID 22409430, PMID 16460752, PMID 24549054, PMID 7772607, PMID 14702039, PMID 17974005